Reactions with no subsystem in an organism or community that the file does not name (part 447 of 494)
Subsystem of ME_matrix_GlcAer_WT (opencobra/cobratoolbox), a genome-scale metabolic model of an organism or community that the file does not name. It holds 61636 reactions.

- 28 GTP C10H12N5O14P3 + 56 H2O + tl_term_b2661_28_rib_cplx2 -> 28 EF-G.GDP + 28 EF-Tu.GDP + 28 RF2_mono_inact + 28 RF3_mono.GDP_inact + 28 Rrf_mono_inact + 28 b2661 [aa] + b2661_mRNA_2 + 28 GDP C10H12N5O11P2 + 84 H+ + 28 leuU_tRNA + 84 Phosphate + 28 rib_70. tl_term_b2661_28_rib_RF2_2, no gene assigned.
- 12 RF2_mono + 12 RF3_mono.GDP + 12 Rrf_mono + rib_70_elo2_b2662_12_cplx <-> tl_term_b2662_12_rib_cplx. tl_term_b2662_12_rib1, no gene assigned.
- 12 GTP C10H12N5O14P3 + 24 H2O + tl_term_b2662_12_rib_cplx -> 12 EF-G.GDP + 12 EF-Tu.GDP + 12 RF2_mono_inact + 12 RF3_mono.GDP_inact + 12 Rrf_mono_inact + 12 b2662 [aa] + b2662_mRNA_2 + 12 GDP C10H12N5O11P2 + 12 gln1_tRNA + 36 H+ + 36 Phosphate + 12 rib_70. tl_term_b2662_12_rib2, no gene assigned.
- b2662_mRNA_2 -> b2662_mRNA_1 + b2662_min_slack + b2662_max_slack. b2662_CONV2, no gene assigned.
- RF2_mono + RF3_mono.GDP + Rrf_mono + rib_70_elo2_b2662_1_cplx <-> tl_term_b2662_1_rib_cplx. tl_term_b2662_1_rib1, no gene assigned.
- GTP C10H12N5O14P3 + 2 H2O + tl_term_b2662_1_rib_cplx -> EF-G.GDP + EF-Tu.GDP + RF2_mono_inact + RF3_mono.GDP_inact + Rrf_mono_inact + b2662 [aa] + b2662_mRNA_2 + GDP C10H12N5O11P2 + gln1_tRNA + 3 H+ + 3 Phosphate + rib_70. tl_term_b2662_1_rib2, no gene assigned.
- 25 RF2_mono + 25 RF3_mono.GDP + 25 Rrf_mono + rib_70_elo2_b2662_25_cplx <-> tl_term_b2662_25_rib_cplx. tl_term_b2662_25_rib1, no gene assigned.
- 25 GTP C10H12N5O14P3 + 50 H2O + tl_term_b2662_25_rib_cplx -> 25 EF-G.GDP + 25 EF-Tu.GDP + 25 RF2_mono_inact + 25 RF3_mono.GDP_inact + 25 Rrf_mono_inact + 25 b2662 [aa] + b2662_mRNA_2 + 25 GDP C10H12N5O11P2 + 25 gln1_tRNA + 75 H+ + 75 Phosphate + 25 rib_70. tl_term_b2662_25_rib2, no gene assigned.
- 13 RF1_mono + 13 RF3_mono.GDP + 13 Rrf_mono + rib_70_elo2_b2663_13_cplx <-> tl_term_b2663_13_rib_cplx. tl_term_b2663_13_rib1, no gene assigned.
- 13 GTP C10H12N5O14P3 + 26 H2O + tl_term_b2663_13_rib_cplx -> 13 EF-G.GDP + 13 EF-Tu.GDP + 13 RF1_mono_inact + 13 RF3_mono.GDP_inact + 13 Rrf_mono_inact + 13 arg1_tRNA + 13 b2663 [aa] + b2663_mRNA_2 + 13 GDP C10H12N5O11P2 + 39 H+ + 39 Phosphate + 13 rib_70. tl_term_b2663_13_rib2, no gene assigned.
- b2663_mRNA_2 -> b2663_mRNA_1 + b2663_min_slack + b2663_max_slack. b2663_CONV2, no gene assigned.
- RF1_mono + RF3_mono.GDP + Rrf_mono + rib_70_elo2_b2663_1_cplx <-> tl_term_b2663_1_rib_cplx. tl_term_b2663_1_rib1, no gene assigned.
- GTP C10H12N5O14P3 + 2 H2O + tl_term_b2663_1_rib_cplx -> EF-G.GDP + EF-Tu.GDP + RF1_mono_inact + RF3_mono.GDP_inact + Rrf_mono_inact + arg1_tRNA + b2663 [aa] + b2663_mRNA_2 + GDP C10H12N5O11P2 + 3 H+ + 3 Phosphate + rib_70. tl_term_b2663_1_rib2, no gene assigned.
- 27 RF1_mono + 27 RF3_mono.GDP + 27 Rrf_mono + rib_70_elo2_b2663_27_cplx <-> tl_term_b2663_27_rib_cplx. tl_term_b2663_27_rib1, no gene assigned.
- 27 GTP C10H12N5O14P3 + 54 H2O + tl_term_b2663_27_rib_cplx -> 27 EF-G.GDP + 27 EF-Tu.GDP + 27 RF1_mono_inact + 27 RF3_mono.GDP_inact + 27 Rrf_mono_inact + 27 arg1_tRNA + 27 b2663 [aa] + b2663_mRNA_2 + 27 GDP C10H12N5O11P2 + 81 H+ + 81 Phosphate + 27 rib_70. tl_term_b2663_27_rib2, no gene assigned.
- RF1_mono + RF3_mono.GDP + Rrf_mono + rib_70_elo2_b2673_1_cplx <-> tl_term_b2673_1_rib_cplx. tl_term_b2673_1_rib1, no gene assigned.
- GTP C10H12N5O14P3 + 2 H2O + tl_term_b2673_1_rib_cplx -> EF-G.GDP + EF-Tu.GDP + RF1_mono_inact + RF3_mono.GDP_inact + Rrf_mono_inact + ala1_tRNA + b2673 [aa] + b2673_mRNA_2 + GDP C10H12N5O11P2 + 3 H+ + 3 Phosphate + rib_70. tl_term_b2673_1_rib2, no gene assigned.
- b2673_mRNA_2 -> b2673_mRNA_1 + b2673_min_slack + b2673_max_slack. b2673_CONV2, no gene assigned.
- 2 RF1_mono + 2 RF3_mono.GDP + 2 Rrf_mono + rib_70_elo2_b2673_2_cplx <-> tl_term_b2673_2_rib_cplx. tl_term_b2673_2_rib1, no gene assigned.
- 2 GTP C10H12N5O14P3 + 4 H2O + tl_term_b2673_2_rib_cplx -> 2 EF-G.GDP + 2 EF-Tu.GDP + 2 RF1_mono_inact + 2 RF3_mono.GDP_inact + 2 Rrf_mono_inact + 2 ala1_tRNA + 2 b2673 [aa] + b2673_mRNA_2 + 2 GDP C10H12N5O11P2 + 6 H+ + 6 Phosphate + 2 rib_70. tl_term_b2673_2_rib2, no gene assigned.
- 4 RF1_mono + 4 RF3_mono.GDP + 4 Rrf_mono + rib_70_elo2_b2673_4_cplx <-> tl_term_b2673_4_rib_cplx. tl_term_b2673_4_rib1, no gene assigned.
- 4 GTP C10H12N5O14P3 + 8 H2O + tl_term_b2673_4_rib_cplx -> 4 EF-G.GDP + 4 EF-Tu.GDP + 4 RF1_mono_inact + 4 RF3_mono.GDP_inact + 4 Rrf_mono_inact + 4 ala1_tRNA + 4 b2673 [aa] + b2673_mRNA_2 + 4 GDP C10H12N5O11P2 + 12 H+ + 12 Phosphate + 4 rib_70. tl_term_b2673_4_rib2, no gene assigned.
- RF1_mono + RF3_mono.GDP + Rrf_mono + rib_70_elo2_b2674_1_cplx <-> tl_term_b2674_1_rib_cplx. tl_term_b2674_1_rib1, no gene assigned.
- GTP C10H12N5O14P3 + 2 H2O + tl_term_b2674_1_rib_cplx -> EF-G.GDP + EF-Tu.GDP + RF1_mono_inact + RF3_mono.GDP_inact + Rrf_mono_inact + ala2_tRNA + b2674 [aa] + b2674_mRNA_2 + GDP C10H12N5O11P2 + 3 H+ + 3 Phosphate + rib_70. tl_term_b2674_1_rib2, no gene assigned.
- b2674_mRNA_2 -> b2674_mRNA_1 + b2674_min_slack + b2674_max_slack. b2674_CONV2, no gene assigned.
- 4 RF1_mono + 4 RF3_mono.GDP + 4 Rrf_mono + rib_70_elo2_b2674_4_cplx <-> tl_term_b2674_4_rib_cplx. tl_term_b2674_4_rib1, no gene assigned.
- 4 GTP C10H12N5O14P3 + 8 H2O + tl_term_b2674_4_rib_cplx -> 4 EF-G.GDP + 4 EF-Tu.GDP + 4 RF1_mono_inact + 4 RF3_mono.GDP_inact + 4 Rrf_mono_inact + 4 ala2_tRNA + 4 b2674 [aa] + b2674_mRNA_2 + 4 GDP C10H12N5O11P2 + 12 H+ + 12 Phosphate + 4 rib_70. tl_term_b2674_4_rib2, no gene assigned.
- 8 RF1_mono + 8 RF3_mono.GDP + 8 Rrf_mono + rib_70_elo2_b2674_8_cplx <-> tl_term_b2674_8_rib_cplx. tl_term_b2674_8_rib1, no gene assigned.
- 8 GTP C10H12N5O14P3 + 16 H2O + tl_term_b2674_8_rib_cplx -> 8 EF-G.GDP + 8 EF-Tu.GDP + 8 RF1_mono_inact + 8 RF3_mono.GDP_inact + 8 Rrf_mono_inact + 8 ala2_tRNA + 8 b2674 [aa] + b2674_mRNA_2 + 8 GDP C10H12N5O11P2 + 24 H+ + 24 Phosphate + 8 rib_70. tl_term_b2674_8_rib2, no gene assigned.
- RF1_mono + RF3_mono.GDP + Rrf_mono + rib_70_elo2_b2675_1_cplx <-> tl_term_b2675_1_rib_cplx. tl_term_b2675_1_rib1, no gene assigned.
- GTP C10H12N5O14P3 + 2 H2O + tl_term_b2675_1_rib_cplx -> EF-G.GDP + EF-Tu.GDP + RF1_mono_inact + RF3_mono.GDP_inact + Rrf_mono_inact + b2675 [aa] + b2675_mRNA_2 + GDP C10H12N5O11P2 + 3 H+ + leuU_tRNA + 3 Phosphate + rib_70. tl_term_b2675_1_rib2, no gene assigned.
- b2675_mRNA_2 -> b2675_mRNA_1 + b2675_min_slack + b2675_max_slack. b2675_CONV2, no gene assigned.
- RF2_mono + RF3_mono.GDP + Rrf_mono + rib_70_elo2_b2675_1_cplx <-> tl_term_b2675_1_rib_cplx2. tl_term_b2675_1_rib_RF2_1, no gene assigned.
- GTP C10H12N5O14P3 + 2 H2O + tl_term_b2675_1_rib_cplx2 -> EF-G.GDP + EF-Tu.GDP + RF2_mono_inact + RF3_mono.GDP_inact + Rrf_mono_inact + b2675 [aa] + b2675_mRNA_2 + GDP C10H12N5O11P2 + 3 H+ + leuU_tRNA + 3 Phosphate + rib_70. tl_term_b2675_1_rib_RF2_2, no gene assigned.
- 21 RF1_mono + 21 RF3_mono.GDP + 21 Rrf_mono + rib_70_elo2_b2675_21_cplx <-> tl_term_b2675_21_rib_cplx. tl_term_b2675_21_rib1, no gene assigned.
- 21 GTP C10H12N5O14P3 + 42 H2O + tl_term_b2675_21_rib_cplx -> 21 EF-G.GDP + 21 EF-Tu.GDP + 21 RF1_mono_inact + 21 RF3_mono.GDP_inact + 21 Rrf_mono_inact + 21 b2675 [aa] + b2675_mRNA_2 + 21 GDP C10H12N5O11P2 + 63 H+ + 21 leuU_tRNA + 63 Phosphate + 21 rib_70. tl_term_b2675_21_rib2, no gene assigned.
- 21 RF2_mono + 21 RF3_mono.GDP + 21 Rrf_mono + rib_70_elo2_b2675_21_cplx <-> tl_term_b2675_21_rib_cplx2. tl_term_b2675_21_rib_RF2_1, no gene assigned.
- 21 GTP C10H12N5O14P3 + 42 H2O + tl_term_b2675_21_rib_cplx2 -> 21 EF-G.GDP + 21 EF-Tu.GDP + 21 RF2_mono_inact + 21 RF3_mono.GDP_inact + 21 Rrf_mono_inact + 21 b2675 [aa] + b2675_mRNA_2 + 21 GDP C10H12N5O11P2 + 63 H+ + 21 leuU_tRNA + 63 Phosphate + 21 rib_70. tl_term_b2675_21_rib_RF2_2, no gene assigned.
- 42 RF1_mono + 42 RF3_mono.GDP + 42 Rrf_mono + rib_70_elo2_b2675_42_cplx <-> tl_term_b2675_42_rib_cplx. tl_term_b2675_42_rib1, no gene assigned.
- 42 GTP C10H12N5O14P3 + 84 H2O + tl_term_b2675_42_rib_cplx -> 42 EF-G.GDP + 42 EF-Tu.GDP + 42 RF1_mono_inact + 42 RF3_mono.GDP_inact + 42 Rrf_mono_inact + 42 b2675 [aa] + b2675_mRNA_2 + 42 GDP C10H12N5O11P2 + 126 H+ + 42 leuU_tRNA + 126 Phosphate + 42 rib_70. tl_term_b2675_42_rib2, no gene assigned.
- 42 RF2_mono + 42 RF3_mono.GDP + 42 Rrf_mono + rib_70_elo2_b2675_42_cplx <-> tl_term_b2675_42_rib_cplx2. tl_term_b2675_42_rib_RF2_1, no gene assigned.
- 42 GTP C10H12N5O14P3 + 84 H2O + tl_term_b2675_42_rib_cplx2 -> 42 EF-G.GDP + 42 EF-Tu.GDP + 42 RF2_mono_inact + 42 RF3_mono.GDP_inact + 42 Rrf_mono_inact + 42 b2675 [aa] + b2675_mRNA_2 + 42 GDP C10H12N5O11P2 + 126 H+ + 42 leuU_tRNA + 126 Phosphate + 42 rib_70. tl_term_b2675_42_rib_RF2_2, no gene assigned.
- 18 RF1_mono + 18 RF3_mono.GDP + 18 Rrf_mono + rib_70_elo2_b2676_18_cplx <-> tl_term_b2676_18_rib_cplx. tl_term_b2676_18_rib1, no gene assigned.
- 18 GTP C10H12N5O14P3 + 36 H2O + tl_term_b2676_18_rib_cplx -> 18 EF-G.GDP + 18 EF-Tu.GDP + 18 RF1_mono_inact + 18 RF3_mono.GDP_inact + 18 Rrf_mono_inact + 18 b2676 [aa] + b2676_mRNA_2 + 18 GDP C10H12N5O11P2 + 54 H+ + 18 phe1_tRNA + 54 Phosphate + 18 rib_70. tl_term_b2676_18_rib2, no gene assigned.
- b2676_mRNA_2 -> b2676_mRNA_1 + b2676_min_slack + b2676_max_slack. b2676_CONV2, no gene assigned.
- RF1_mono + RF3_mono.GDP + Rrf_mono + rib_70_elo2_b2676_1_cplx <-> tl_term_b2676_1_rib_cplx. tl_term_b2676_1_rib1, no gene assigned.
- GTP C10H12N5O14P3 + 2 H2O + tl_term_b2676_1_rib_cplx -> EF-G.GDP + EF-Tu.GDP + RF1_mono_inact + RF3_mono.GDP_inact + Rrf_mono_inact + b2676 [aa] + b2676_mRNA_2 + GDP C10H12N5O11P2 + 3 H+ + phe1_tRNA + 3 Phosphate + rib_70. tl_term_b2676_1_rib2, no gene assigned.
- 9 RF1_mono + 9 RF3_mono.GDP + 9 Rrf_mono + rib_70_elo2_b2676_9_cplx <-> tl_term_b2676_9_rib_cplx. tl_term_b2676_9_rib1, no gene assigned.
- 9 GTP C10H12N5O14P3 + 18 H2O + tl_term_b2676_9_rib_cplx -> 9 EF-G.GDP + 9 EF-Tu.GDP + 9 RF1_mono_inact + 9 RF3_mono.GDP_inact + 9 Rrf_mono_inact + 9 b2676 [aa] + b2676_mRNA_2 + 9 GDP C10H12N5O11P2 + 27 H+ + 9 phe1_tRNA + 27 Phosphate + 9 rib_70. tl_term_b2676_9_rib2, no gene assigned.
- 11 RF1_mono + 11 RF3_mono.GDP + 11 Rrf_mono + rib_70_elo2_b2677_11_cplx <-> tl_term_b2677_11_rib_cplx. tl_term_b2677_11_rib1, no gene assigned.
- 11 GTP C10H12N5O14P3 + 22 H2O + tl_term_b2677_11_rib_cplx -> 11 EF-G.GDP + 11 EF-Tu.GDP + 11 RF1_mono_inact + 11 RF3_mono.GDP_inact + 11 Rrf_mono_inact + 11 b2677 [aa] + b2677_mRNA_2 + 11 GDP C10H12N5O11P2 + 11 gly1_tRNA + 33 H+ + 33 Phosphate + 11 rib_70. tl_term_b2677_11_rib2, no gene assigned.
- b2677_mRNA_2 -> b2677_mRNA_1 + b2677_min_slack + b2677_max_slack. b2677_CONV2, no gene assigned.
- RF1_mono + RF3_mono.GDP + Rrf_mono + rib_70_elo2_b2677_1_cplx <-> tl_term_b2677_1_rib_cplx. tl_term_b2677_1_rib1, no gene assigned.
- GTP C10H12N5O14P3 + 2 H2O + tl_term_b2677_1_rib_cplx -> EF-G.GDP + EF-Tu.GDP + RF1_mono_inact + RF3_mono.GDP_inact + Rrf_mono_inact + b2677 [aa] + b2677_mRNA_2 + GDP C10H12N5O11P2 + gly1_tRNA + 3 H+ + 3 Phosphate + rib_70. tl_term_b2677_1_rib2, no gene assigned.
- 23 RF1_mono + 23 RF3_mono.GDP + 23 Rrf_mono + rib_70_elo2_b2677_23_cplx <-> tl_term_b2677_23_rib_cplx. tl_term_b2677_23_rib1, no gene assigned.
- 23 GTP C10H12N5O14P3 + 46 H2O + tl_term_b2677_23_rib_cplx -> 23 EF-G.GDP + 23 EF-Tu.GDP + 23 RF1_mono_inact + 23 RF3_mono.GDP_inact + 23 Rrf_mono_inact + 23 b2677 [aa] + b2677_mRNA_2 + 23 GDP C10H12N5O11P2 + 23 gly1_tRNA + 69 H+ + 69 Phosphate + 23 rib_70. tl_term_b2677_23_rib2, no gene assigned.
- 10 RF1_mono + 10 RF3_mono.GDP + 10 Rrf_mono + rib_70_elo2_b2678_10_cplx <-> tl_term_b2678_10_rib_cplx. tl_term_b2678_10_rib1, no gene assigned.
- 10 GTP C10H12N5O14P3 + 20 H2O + tl_term_b2678_10_rib_cplx -> 10 EF-G.GDP + 10 EF-Tu.GDP + 10 RF1_mono_inact + 10 RF3_mono.GDP_inact + 10 Rrf_mono_inact + 10 b2678 [aa] + b2678_mRNA_2 + 10 GDP C10H12N5O11P2 + 30 H+ + 10 lys1_tRNA + 30 Phosphate + 10 rib_70. tl_term_b2678_10_rib2, no gene assigned.
- b2678_mRNA_2 -> b2678_mRNA_1 + b2678_min_slack + b2678_max_slack. b2678_CONV2, no gene assigned.
- 10 RF2_mono + 10 RF3_mono.GDP + 10 Rrf_mono + rib_70_elo2_b2678_10_cplx <-> tl_term_b2678_10_rib_cplx2. tl_term_b2678_10_rib_RF2_1, no gene assigned.
- 10 GTP C10H12N5O14P3 + 20 H2O + tl_term_b2678_10_rib_cplx2 -> 10 EF-G.GDP + 10 EF-Tu.GDP + 10 RF2_mono_inact + 10 RF3_mono.GDP_inact + 10 Rrf_mono_inact + 10 b2678 [aa] + b2678_mRNA_2 + 10 GDP C10H12N5O11P2 + 30 H+ + 10 lys1_tRNA + 30 Phosphate + 10 rib_70. tl_term_b2678_10_rib_RF2_2, no gene assigned.
- RF1_mono + RF3_mono.GDP + Rrf_mono + rib_70_elo2_b2678_1_cplx <-> tl_term_b2678_1_rib_cplx. tl_term_b2678_1_rib1, no gene assigned.
- GTP C10H12N5O14P3 + 2 H2O + tl_term_b2678_1_rib_cplx -> EF-G.GDP + EF-Tu.GDP + RF1_mono_inact + RF3_mono.GDP_inact + Rrf_mono_inact + b2678 [aa] + b2678_mRNA_2 + GDP C10H12N5O11P2 + 3 H+ + lys1_tRNA + 3 Phosphate + rib_70. tl_term_b2678_1_rib2, no gene assigned.
- RF2_mono + RF3_mono.GDP + Rrf_mono + rib_70_elo2_b2678_1_cplx <-> tl_term_b2678_1_rib_cplx2. tl_term_b2678_1_rib_RF2_1, no gene assigned.
- GTP C10H12N5O14P3 + 2 H2O + tl_term_b2678_1_rib_cplx2 -> EF-G.GDP + EF-Tu.GDP + RF2_mono_inact + RF3_mono.GDP_inact + Rrf_mono_inact + b2678 [aa] + b2678_mRNA_2 + GDP C10H12N5O11P2 + 3 H+ + lys1_tRNA + 3 Phosphate + rib_70. tl_term_b2678_1_rib_RF2_2, no gene assigned.
- 20 RF1_mono + 20 RF3_mono.GDP + 20 Rrf_mono + rib_70_elo2_b2678_20_cplx <-> tl_term_b2678_20_rib_cplx. tl_term_b2678_20_rib1, no gene assigned.
- 20 GTP C10H12N5O14P3 + 40 H2O + tl_term_b2678_20_rib_cplx -> 20 EF-G.GDP + 20 EF-Tu.GDP + 20 RF1_mono_inact + 20 RF3_mono.GDP_inact + 20 Rrf_mono_inact + 20 b2678 [aa] + b2678_mRNA_2 + 20 GDP C10H12N5O11P2 + 60 H+ + 20 lys1_tRNA + 60 Phosphate + 20 rib_70. tl_term_b2678_20_rib2, no gene assigned.
- 20 RF2_mono + 20 RF3_mono.GDP + 20 Rrf_mono + rib_70_elo2_b2678_20_cplx <-> tl_term_b2678_20_rib_cplx2. tl_term_b2678_20_rib_RF2_1, no gene assigned.
- 20 GTP C10H12N5O14P3 + 40 H2O + tl_term_b2678_20_rib_cplx2 -> 20 EF-G.GDP + 20 EF-Tu.GDP + 20 RF2_mono_inact + 20 RF3_mono.GDP_inact + 20 Rrf_mono_inact + 20 b2678 [aa] + b2678_mRNA_2 + 20 GDP C10H12N5O11P2 + 60 H+ + 20 lys1_tRNA + 60 Phosphate + 20 rib_70. tl_term_b2678_20_rib_RF2_2, no gene assigned.
- 19 RF1_mono + 19 RF3_mono.GDP + 19 Rrf_mono + rib_70_elo2_b2679_19_cplx <-> tl_term_b2679_19_rib_cplx. tl_term_b2679_19_rib1, no gene assigned.
- 19 GTP C10H12N5O14P3 + 38 H2O + tl_term_b2679_19_rib_cplx -> 19 EF-G.GDP + 19 EF-Tu.GDP + 19 RF1_mono_inact + 19 RF3_mono.GDP_inact + 19 Rrf_mono_inact + 19 b2679 [aa] + b2679_mRNA_2 + 19 GDP C10H12N5O11P2 + 57 H+ + 19 lys1_tRNA + 57 Phosphate + 19 rib_70. tl_term_b2679_19_rib2, no gene assigned.
- b2679_mRNA_2 -> b2679_mRNA_1 + b2679_min_slack + b2679_max_slack. b2679_CONV2, no gene assigned.
- 19 RF2_mono + 19 RF3_mono.GDP + 19 Rrf_mono + rib_70_elo2_b2679_19_cplx <-> tl_term_b2679_19_rib_cplx2. tl_term_b2679_19_rib_RF2_1, no gene assigned.
- 19 GTP C10H12N5O14P3 + 38 H2O + tl_term_b2679_19_rib_cplx2 -> 19 EF-G.GDP + 19 EF-Tu.GDP + 19 RF2_mono_inact + 19 RF3_mono.GDP_inact + 19 Rrf_mono_inact + 19 b2679 [aa] + b2679_mRNA_2 + 19 GDP C10H12N5O11P2 + 57 H+ + 19 lys1_tRNA + 57 Phosphate + 19 rib_70. tl_term_b2679_19_rib_RF2_2, no gene assigned.
- RF1_mono + RF3_mono.GDP + Rrf_mono + rib_70_elo2_b2679_1_cplx <-> tl_term_b2679_1_rib_cplx. tl_term_b2679_1_rib1, no gene assigned.
- GTP C10H12N5O14P3 + 2 H2O + tl_term_b2679_1_rib_cplx -> EF-G.GDP + EF-Tu.GDP + RF1_mono_inact + RF3_mono.GDP_inact + Rrf_mono_inact + b2679 [aa] + b2679_mRNA_2 + GDP C10H12N5O11P2 + 3 H+ + lys1_tRNA + 3 Phosphate + rib_70. tl_term_b2679_1_rib2, no gene assigned.
- RF2_mono + RF3_mono.GDP + Rrf_mono + rib_70_elo2_b2679_1_cplx <-> tl_term_b2679_1_rib_cplx2. tl_term_b2679_1_rib_RF2_1, no gene assigned.
- GTP C10H12N5O14P3 + 2 H2O + tl_term_b2679_1_rib_cplx2 -> EF-G.GDP + EF-Tu.GDP + RF2_mono_inact + RF3_mono.GDP_inact + Rrf_mono_inact + b2679 [aa] + b2679_mRNA_2 + GDP C10H12N5O11P2 + 3 H+ + lys1_tRNA + 3 Phosphate + rib_70. tl_term_b2679_1_rib_RF2_2, no gene assigned.
- 9 RF1_mono + 9 RF3_mono.GDP + 9 Rrf_mono + rib_70_elo2_b2679_9_cplx <-> tl_term_b2679_9_rib_cplx. tl_term_b2679_9_rib1, no gene assigned.
- 9 GTP C10H12N5O14P3 + 18 H2O + tl_term_b2679_9_rib_cplx -> 9 EF-G.GDP + 9 EF-Tu.GDP + 9 RF1_mono_inact + 9 RF3_mono.GDP_inact + 9 Rrf_mono_inact + 9 b2679 [aa] + b2679_mRNA_2 + 9 GDP C10H12N5O11P2 + 27 H+ + 9 lys1_tRNA + 27 Phosphate + 9 rib_70. tl_term_b2679_9_rib2, no gene assigned.
- 9 RF2_mono + 9 RF3_mono.GDP + 9 Rrf_mono + rib_70_elo2_b2679_9_cplx <-> tl_term_b2679_9_rib_cplx2. tl_term_b2679_9_rib_RF2_1, no gene assigned.
- 9 GTP C10H12N5O14P3 + 18 H2O + tl_term_b2679_9_rib_cplx2 -> 9 EF-G.GDP + 9 EF-Tu.GDP + 9 RF2_mono_inact + 9 RF3_mono.GDP_inact + 9 Rrf_mono_inact + 9 b2679 [aa] + b2679_mRNA_2 + 9 GDP C10H12N5O11P2 + 27 H+ + 9 lys1_tRNA + 27 Phosphate + 9 rib_70. tl_term_b2679_9_rib_RF2_2, no gene assigned.
- 10 RF2_mono + 10 RF3_mono.GDP + 10 Rrf_mono + rib_70_elo2_b2687_10_cplx <-> tl_term_b2687_10_rib_cplx. tl_term_b2687_10_rib1, no gene assigned.
- 10 GTP C10H12N5O14P3 + 20 H2O + tl_term_b2687_10_rib_cplx -> 10 EF-G.GDP + 10 EF-Tu.GDP + 10 RF2_mono_inact + 10 RF3_mono.GDP_inact + 10 Rrf_mono_inact + 10 b2687 [aa] + b2687_mRNA_2 + 10 GDP C10H12N5O11P2 + 30 H+ + 10 ile1_tRNA + 30 Phosphate + 10 rib_70. tl_term_b2687_10_rib2, no gene assigned.
- b2687_mRNA_2 -> b2687_mRNA_1 + b2687_min_slack + b2687_max_slack. b2687_CONV2, no gene assigned.
- RF2_mono + RF3_mono.GDP + Rrf_mono + rib_70_elo2_b2687_1_cplx <-> tl_term_b2687_1_rib_cplx. tl_term_b2687_1_rib1, no gene assigned.
- GTP C10H12N5O14P3 + 2 H2O + tl_term_b2687_1_rib_cplx -> EF-G.GDP + EF-Tu.GDP + RF2_mono_inact + RF3_mono.GDP_inact + Rrf_mono_inact + b2687 [aa] + b2687_mRNA_2 + GDP C10H12N5O11P2 + 3 H+ + ile1_tRNA + 3 Phosphate + rib_70. tl_term_b2687_1_rib2, no gene assigned.
- 5 RF2_mono + 5 RF3_mono.GDP + 5 Rrf_mono + rib_70_elo2_b2687_5_cplx <-> tl_term_b2687_5_rib_cplx. tl_term_b2687_5_rib1, no gene assigned.
- 5 GTP C10H12N5O14P3 + 10 H2O + tl_term_b2687_5_rib_cplx -> 5 EF-G.GDP + 5 EF-Tu.GDP + 5 RF2_mono_inact + 5 RF3_mono.GDP_inact + 5 Rrf_mono_inact + 5 b2687 [aa] + b2687_mRNA_2 + 5 GDP C10H12N5O11P2 + 15 H+ + 5 ile1_tRNA + 15 Phosphate + 5 rib_70. tl_term_b2687_5_rib2, no gene assigned.
- 15 RF1_mono + 15 RF3_mono.GDP + 15 Rrf_mono + rib_70_elo2_b2688_15_cplx <-> tl_term_b2688_15_rib_cplx. tl_term_b2688_15_rib1, no gene assigned.
- 15 GTP C10H12N5O14P3 + 30 H2O + tl_term_b2688_15_rib_cplx -> 15 EF-G.GDP + 15 EF-Tu.GDP + 15 RF1_mono_inact + 15 RF3_mono.GDP_inact + 15 Rrf_mono_inact + 15 ala2_tRNA + 15 b2688 [aa] + b2688_mRNA_2 + 15 GDP C10H12N5O11P2 + 45 H+ + 45 Phosphate + 15 rib_70. tl_term_b2688_15_rib2, no gene assigned.
- b2688_mRNA_2 -> b2688_mRNA_1 + b2688_min_slack + b2688_max_slack. b2688_CONV2, no gene assigned.
- RF1_mono + RF3_mono.GDP + Rrf_mono + rib_70_elo2_b2688_1_cplx <-> tl_term_b2688_1_rib_cplx. tl_term_b2688_1_rib1, no gene assigned.
- GTP C10H12N5O14P3 + 2 H2O + tl_term_b2688_1_rib_cplx -> EF-G.GDP + EF-Tu.GDP + RF1_mono_inact + RF3_mono.GDP_inact + Rrf_mono_inact + ala2_tRNA + b2688 [aa] + b2688_mRNA_2 + GDP C10H12N5O11P2 + 3 H+ + 3 Phosphate + rib_70. tl_term_b2688_1_rib2, no gene assigned.
- 30 RF1_mono + 30 RF3_mono.GDP + 30 Rrf_mono + rib_70_elo2_b2688_30_cplx <-> tl_term_b2688_30_rib_cplx. tl_term_b2688_30_rib1, no gene assigned.
- 30 GTP C10H12N5O14P3 + 60 H2O + tl_term_b2688_30_rib_cplx -> 30 EF-G.GDP + 30 EF-Tu.GDP + 30 RF1_mono_inact + 30 RF3_mono.GDP_inact + 30 Rrf_mono_inact + 30 ala2_tRNA + 30 b2688 [aa] + b2688_mRNA_2 + 30 GDP C10H12N5O11P2 + 90 H+ + 90 Phosphate + 30 rib_70. tl_term_b2688_30_rib2, no gene assigned.
- RF1_mono + RF3_mono.GDP + Rrf_mono + rib_70_elo2_b2689_1_cplx <-> tl_term_b2689_1_rib_cplx. tl_term_b2689_1_rib1, no gene assigned.
- GTP C10H12N5O14P3 + 2 H2O + tl_term_b2689_1_rib_cplx -> EF-G.GDP + EF-Tu.GDP + RF1_mono_inact + RF3_mono.GDP_inact + Rrf_mono_inact + b2689 [aa] + b2689_mRNA_2 + GDP C10H12N5O11P2 + 3 H+ + hisR_tRNA + 3 Phosphate + rib_70. tl_term_b2689_1_rib2, no gene assigned.
- b2689_mRNA_2 -> b2689_mRNA_1 + b2689_min_slack + b2689_max_slack. b2689_CONV2, no gene assigned.
- RF2_mono + RF3_mono.GDP + Rrf_mono + rib_70_elo2_b2689_1_cplx <-> tl_term_b2689_1_rib_cplx2. tl_term_b2689_1_rib_RF2_1, no gene assigned.
- GTP C10H12N5O14P3 + 2 H2O + tl_term_b2689_1_rib_cplx2 -> EF-G.GDP + EF-Tu.GDP + RF2_mono_inact + RF3_mono.GDP_inact + Rrf_mono_inact + b2689 [aa] + b2689_mRNA_2 + GDP C10H12N5O11P2 + 3 H+ + hisR_tRNA + 3 Phosphate + rib_70. tl_term_b2689_1_rib_RF2_2, no gene assigned.
- 4 RF1_mono + 4 RF3_mono.GDP + 4 Rrf_mono + rib_70_elo2_b2689_4_cplx <-> tl_term_b2689_4_rib_cplx. tl_term_b2689_4_rib1, no gene assigned.
- 4 GTP C10H12N5O14P3 + 8 H2O + tl_term_b2689_4_rib_cplx -> 4 EF-G.GDP + 4 EF-Tu.GDP + 4 RF1_mono_inact + 4 RF3_mono.GDP_inact + 4 Rrf_mono_inact + 4 b2689 [aa] + b2689_mRNA_2 + 4 GDP C10H12N5O11P2 + 12 H+ + 4 hisR_tRNA + 12 Phosphate + 4 rib_70. tl_term_b2689_4_rib2, no gene assigned.
- 4 RF2_mono + 4 RF3_mono.GDP + 4 Rrf_mono + rib_70_elo2_b2689_4_cplx <-> tl_term_b2689_4_rib_cplx2. tl_term_b2689_4_rib_RF2_1, no gene assigned.
- 4 GTP C10H12N5O14P3 + 8 H2O + tl_term_b2689_4_rib_cplx2 -> 4 EF-G.GDP + 4 EF-Tu.GDP + 4 RF2_mono_inact + 4 RF3_mono.GDP_inact + 4 Rrf_mono_inact + 4 b2689 [aa] + b2689_mRNA_2 + 4 GDP C10H12N5O11P2 + 12 H+ + 4 hisR_tRNA + 12 Phosphate + 4 rib_70. tl_term_b2689_4_rib_RF2_2, no gene assigned.
- 8 RF1_mono + 8 RF3_mono.GDP + 8 Rrf_mono + rib_70_elo2_b2689_8_cplx <-> tl_term_b2689_8_rib_cplx. tl_term_b2689_8_rib1, no gene assigned.
- 8 GTP C10H12N5O14P3 + 16 H2O + tl_term_b2689_8_rib_cplx -> 8 EF-G.GDP + 8 EF-Tu.GDP + 8 RF1_mono_inact + 8 RF3_mono.GDP_inact + 8 Rrf_mono_inact + 8 b2689 [aa] + b2689_mRNA_2 + 8 GDP C10H12N5O11P2 + 24 H+ + 8 hisR_tRNA + 24 Phosphate + 8 rib_70. tl_term_b2689_8_rib2, no gene assigned.
- 8 RF2_mono + 8 RF3_mono.GDP + 8 Rrf_mono + rib_70_elo2_b2689_8_cplx <-> tl_term_b2689_8_rib_cplx2. tl_term_b2689_8_rib_RF2_1, no gene assigned.
- 8 GTP C10H12N5O14P3 + 16 H2O + tl_term_b2689_8_rib_cplx2 -> 8 EF-G.GDP + 8 EF-Tu.GDP + 8 RF2_mono_inact + 8 RF3_mono.GDP_inact + 8 Rrf_mono_inact + 8 b2689 [aa] + b2689_mRNA_2 + 8 GDP C10H12N5O11P2 + 24 H+ + 8 hisR_tRNA + 24 Phosphate + 8 rib_70. tl_term_b2689_8_rib_RF2_2, no gene assigned.
- 11 RF1_mono + 11 RF3_mono.GDP + 11 Rrf_mono + rib_70_elo2_b2690_11_cplx <-> tl_term_b2690_11_rib_cplx. tl_term_b2690_11_rib1, no gene assigned.
- 11 GTP C10H12N5O14P3 + 22 H2O + tl_term_b2690_11_rib_cplx -> 11 EF-G.GDP + 11 EF-Tu.GDP + 11 RF1_mono_inact + 11 RF3_mono.GDP_inact + 11 Rrf_mono_inact + 11 b2690 [aa] + b2690_mRNA_2 + 11 GDP C10H12N5O11P2 + 33 H+ + 11 leu1_tRNA + 33 Phosphate + 11 rib_70. tl_term_b2690_11_rib2, no gene assigned.
- b2690_mRNA_2 -> b2690_mRNA_1 + b2690_min_slack + b2690_max_slack. b2690_CONV2, no gene assigned.
- RF1_mono + RF3_mono.GDP + Rrf_mono + rib_70_elo2_b2690_1_cplx <-> tl_term_b2690_1_rib_cplx. tl_term_b2690_1_rib1, no gene assigned.
- GTP C10H12N5O14P3 + 2 H2O + tl_term_b2690_1_rib_cplx -> EF-G.GDP + EF-Tu.GDP + RF1_mono_inact + RF3_mono.GDP_inact + Rrf_mono_inact + b2690 [aa] + b2690_mRNA_2 + GDP C10H12N5O11P2 + 3 H+ + leu1_tRNA + 3 Phosphate + rib_70. tl_term_b2690_1_rib2, no gene assigned.
- 5 RF1_mono + 5 RF3_mono.GDP + 5 Rrf_mono + rib_70_elo2_b2690_5_cplx <-> tl_term_b2690_5_rib_cplx. tl_term_b2690_5_rib1, no gene assigned.
- 5 GTP C10H12N5O14P3 + 10 H2O + tl_term_b2690_5_rib_cplx -> 5 EF-G.GDP + 5 EF-Tu.GDP + 5 RF1_mono_inact + 5 RF3_mono.GDP_inact + 5 Rrf_mono_inact + 5 b2690 [aa] + b2690_mRNA_2 + 5 GDP C10H12N5O11P2 + 15 H+ + 5 leu1_tRNA + 15 Phosphate + 5 rib_70. tl_term_b2690_5_rib2, no gene assigned.
- RF1_mono + RF3_mono.GDP + Rrf_mono + rib_70_elo2_b2697_1_cplx <-> tl_term_b2697_1_rib_cplx. tl_term_b2697_1_rib1, no gene assigned.
- GTP C10H12N5O14P3 + 2 H2O + tl_term_b2697_1_rib_cplx -> EF-G.GDP + EF-Tu.GDP + RF1_mono_inact + RF3_mono.GDP_inact + Rrf_mono_inact + b2697 [aa] + b2697_mRNA_2 + GDP C10H12N5O11P2 + gln2_tRNA + 3 H+ + 3 Phosphate + rib_70. tl_term_b2697_1_rib2, no gene assigned.
- b2697_mRNA_2 -> b2697_mRNA_1 + b2697_min_slack + b2697_max_slack. b2697_CONV2, no gene assigned.
- RF2_mono + RF3_mono.GDP + Rrf_mono + rib_70_elo2_b2697_1_cplx <-> tl_term_b2697_1_rib_cplx2. tl_term_b2697_1_rib_RF2_1, no gene assigned.
- GTP C10H12N5O14P3 + 2 H2O + tl_term_b2697_1_rib_cplx2 -> EF-G.GDP + EF-Tu.GDP + RF2_mono_inact + RF3_mono.GDP_inact + Rrf_mono_inact + b2697 [aa] + b2697_mRNA_2 + GDP C10H12N5O11P2 + gln2_tRNA + 3 H+ + 3 Phosphate + rib_70. tl_term_b2697_1_rib_RF2_2, no gene assigned.
- 25 RF1_mono + 25 RF3_mono.GDP + 25 Rrf_mono + rib_70_elo2_b2697_25_cplx <-> tl_term_b2697_25_rib_cplx. tl_term_b2697_25_rib1, no gene assigned.
- 25 GTP C10H12N5O14P3 + 50 H2O + tl_term_b2697_25_rib_cplx -> 25 EF-G.GDP + 25 EF-Tu.GDP + 25 RF1_mono_inact + 25 RF3_mono.GDP_inact + 25 Rrf_mono_inact + 25 b2697 [aa] + b2697_mRNA_2 + 25 GDP C10H12N5O11P2 + 25 gln2_tRNA + 75 H+ + 75 Phosphate + 25 rib_70. tl_term_b2697_25_rib2, no gene assigned.
- 25 RF2_mono + 25 RF3_mono.GDP + 25 Rrf_mono + rib_70_elo2_b2697_25_cplx <-> tl_term_b2697_25_rib_cplx2. tl_term_b2697_25_rib_RF2_1, no gene assigned.
- 25 GTP C10H12N5O14P3 + 50 H2O + tl_term_b2697_25_rib_cplx2 -> 25 EF-G.GDP + 25 EF-Tu.GDP + 25 RF2_mono_inact + 25 RF3_mono.GDP_inact + 25 Rrf_mono_inact + 25 b2697 [aa] + b2697_mRNA_2 + 25 GDP C10H12N5O11P2 + 25 gln2_tRNA + 75 H+ + 75 Phosphate + 25 rib_70. tl_term_b2697_25_rib_RF2_2, no gene assigned.
- 51 RF1_mono + 51 RF3_mono.GDP + 51 Rrf_mono + rib_70_elo2_b2697_51_cplx <-> tl_term_b2697_51_rib_cplx. tl_term_b2697_51_rib1, no gene assigned.
- 51 GTP C10H12N5O14P3 + 102 H2O + tl_term_b2697_51_rib_cplx -> 51 EF-G.GDP + 51 EF-Tu.GDP + 51 RF1_mono_inact + 51 RF3_mono.GDP_inact + 51 Rrf_mono_inact + 51 b2697 [aa] + b2697_mRNA_2 + 51 GDP C10H12N5O11P2 + 51 gln2_tRNA + 153 H+ + 153 Phosphate + 51 rib_70. tl_term_b2697_51_rib2, no gene assigned.
- 51 RF2_mono + 51 RF3_mono.GDP + 51 Rrf_mono + rib_70_elo2_b2697_51_cplx <-> tl_term_b2697_51_rib_cplx2. tl_term_b2697_51_rib_RF2_1, no gene assigned.
- 51 GTP C10H12N5O14P3 + 102 H2O + tl_term_b2697_51_rib_cplx2 -> 51 EF-G.GDP + 51 EF-Tu.GDP + 51 RF2_mono_inact + 51 RF3_mono.GDP_inact + 51 Rrf_mono_inact + 51 b2697 [aa] + b2697_mRNA_2 + 51 GDP C10H12N5O11P2 + 51 gln2_tRNA + 153 H+ + 153 Phosphate + 51 rib_70. tl_term_b2697_51_rib_RF2_2, no gene assigned.
- 10 RF2_mono + 10 RF3_mono.GDP + 10 Rrf_mono + rib_70_elo2_b2701_10_cplx <-> tl_term_b2701_10_rib_cplx. tl_term_b2701_10_rib1, no gene assigned.
- 10 GTP C10H12N5O14P3 + 20 H2O + tl_term_b2701_10_rib_cplx -> 10 EF-G.GDP + 10 EF-Tu.GDP + 10 RF2_mono_inact + 10 RF3_mono.GDP_inact + 10 Rrf_mono_inact + 10 b2701 [aa] + b2701_mRNA_2 + 10 GDP C10H12N5O11P2 + 10 gln1_tRNA + 30 H+ + 30 Phosphate + 10 rib_70. tl_term_b2701_10_rib2, no gene assigned.
- b2701_mRNA_2 -> b2701_mRNA_1 + b2701_min_slack + b2701_max_slack. b2701_CONV2, no gene assigned.
- RF2_mono + RF3_mono.GDP + Rrf_mono + rib_70_elo2_b2701_1_cplx <-> tl_term_b2701_1_rib_cplx. tl_term_b2701_1_rib1, no gene assigned.
- GTP C10H12N5O14P3 + 2 H2O + tl_term_b2701_1_rib_cplx -> EF-G.GDP + EF-Tu.GDP + RF2_mono_inact + RF3_mono.GDP_inact + Rrf_mono_inact + b2701 [aa] + b2701_mRNA_2 + GDP C10H12N5O11P2 + gln1_tRNA + 3 H+ + 3 Phosphate + rib_70. tl_term_b2701_1_rib2, no gene assigned.
- 21 RF2_mono + 21 RF3_mono.GDP + 21 Rrf_mono + rib_70_elo2_b2701_21_cplx <-> tl_term_b2701_21_rib_cplx. tl_term_b2701_21_rib1, no gene assigned.
- 21 GTP C10H12N5O14P3 + 42 H2O + tl_term_b2701_21_rib_cplx -> 21 EF-G.GDP + 21 EF-Tu.GDP + 21 RF2_mono_inact + 21 RF3_mono.GDP_inact + 21 Rrf_mono_inact + 21 b2701 [aa] + b2701_mRNA_2 + 21 GDP C10H12N5O11P2 + 21 gln1_tRNA + 63 H+ + 63 Phosphate + 21 rib_70. tl_term_b2701_21_rib2, no gene assigned.
- 11 RF1_mono + 11 RF3_mono.GDP + 11 Rrf_mono + rib_70_elo2_b2702_11_cplx <-> tl_term_b2702_11_rib_cplx. tl_term_b2702_11_rib1, no gene assigned.
- 11 GTP C10H12N5O14P3 + 22 H2O + tl_term_b2702_11_rib_cplx -> 11 EF-G.GDP + 11 EF-Tu.GDP + 11 RF1_mono_inact + 11 RF3_mono.GDP_inact + 11 Rrf_mono_inact + 11 b2702 [aa] + b2702_mRNA_2 + 11 GDP C10H12N5O11P2 + 33 H+ + 33 Phosphate + 11 rib_70 + 11 serT_tRNA. tl_term_b2702_11_rib2, no gene assigned.
- b2702_mRNA_2 -> b2702_mRNA_1 + b2702_min_slack + b2702_max_slack. b2702_CONV2, no gene assigned.
- RF1_mono + RF3_mono.GDP + Rrf_mono + rib_70_elo2_b2702_1_cplx <-> tl_term_b2702_1_rib_cplx. tl_term_b2702_1_rib1, no gene assigned.
- GTP C10H12N5O14P3 + 2 H2O + tl_term_b2702_1_rib_cplx -> EF-G.GDP + EF-Tu.GDP + RF1_mono_inact + RF3_mono.GDP_inact + Rrf_mono_inact + b2702 [aa] + b2702_mRNA_2 + GDP C10H12N5O11P2 + 3 H+ + 3 Phosphate + rib_70 + serT_tRNA. tl_term_b2702_1_rib2, no gene assigned.
- 5 RF1_mono + 5 RF3_mono.GDP + 5 Rrf_mono + rib_70_elo2_b2702_5_cplx <-> tl_term_b2702_5_rib_cplx. tl_term_b2702_5_rib1, no gene assigned.
- 5 GTP C10H12N5O14P3 + 10 H2O + tl_term_b2702_5_rib_cplx -> 5 EF-G.GDP + 5 EF-Tu.GDP + 5 RF1_mono_inact + 5 RF3_mono.GDP_inact + 5 Rrf_mono_inact + 5 b2702 [aa] + b2702_mRNA_2 + 5 GDP C10H12N5O11P2 + 15 H+ + 15 Phosphate + 5 rib_70 + 5 serT_tRNA. tl_term_b2702_5_rib2, no gene assigned.
- 18 RF2_mono + 18 RF3_mono.GDP + 18 Rrf_mono + rib_70_elo2_b2703_18_cplx <-> tl_term_b2703_18_rib_cplx. tl_term_b2703_18_rib1, no gene assigned.
- 18 GTP C10H12N5O14P3 + 36 H2O + tl_term_b2703_18_rib_cplx -> 18 EF-G.GDP + 18 EF-Tu.GDP + 18 RF2_mono_inact + 18 RF3_mono.GDP_inact + 18 Rrf_mono_inact + 18 b2703 [aa] + b2703_mRNA_2 + 18 GDP C10H12N5O11P2 + 18 gln2_tRNA + 54 H+ + 54 Phosphate + 18 rib_70. tl_term_b2703_18_rib2, no gene assigned.
- b2703_mRNA_2 -> b2703_mRNA_1 + b2703_min_slack + b2703_max_slack. b2703_CONV2, no gene assigned.
- RF2_mono + RF3_mono.GDP + Rrf_mono + rib_70_elo2_b2703_1_cplx <-> tl_term_b2703_1_rib_cplx. tl_term_b2703_1_rib1, no gene assigned.
- GTP C10H12N5O14P3 + 2 H2O + tl_term_b2703_1_rib_cplx -> EF-G.GDP + EF-Tu.GDP + RF2_mono_inact + RF3_mono.GDP_inact + Rrf_mono_inact + b2703 [aa] + b2703_mRNA_2 + GDP C10H12N5O11P2 + gln2_tRNA + 3 H+ + 3 Phosphate + rib_70. tl_term_b2703_1_rib2, no gene assigned.
- 9 RF2_mono + 9 RF3_mono.GDP + 9 Rrf_mono + rib_70_elo2_b2703_9_cplx <-> tl_term_b2703_9_rib_cplx. tl_term_b2703_9_rib1, no gene assigned.
- 9 GTP C10H12N5O14P3 + 18 H2O + tl_term_b2703_9_rib_cplx -> 9 EF-G.GDP + 9 EF-Tu.GDP + 9 RF2_mono_inact + 9 RF3_mono.GDP_inact + 9 Rrf_mono_inact + 9 b2703 [aa] + b2703_mRNA_2 + 9 GDP C10H12N5O11P2 + 9 gln2_tRNA + 27 H+ + 27 Phosphate + 9 rib_70. tl_term_b2703_9_rib2, no gene assigned.
- RF1_mono + RF3_mono.GDP + Rrf_mono + rib_70_elo2_b2704_1_cplx <-> tl_term_b2704_1_rib_cplx. tl_term_b2704_1_rib1, no gene assigned.
- GTP C10H12N5O14P3 + 2 H2O + tl_term_b2704_1_rib_cplx -> EF-G.GDP + EF-Tu.GDP + RF1_mono_inact + RF3_mono.GDP_inact + Rrf_mono_inact + b2704 [aa] + b2704_mRNA_2 + GDP C10H12N5O11P2 + glu1_tRNA + 3 H+ + 3 Phosphate + rib_70. tl_term_b2704_1_rib2, no gene assigned.
- b2704_mRNA_2 -> b2704_mRNA_1 + b2704_min_slack + b2704_max_slack. b2704_CONV2, no gene assigned.
- RF2_mono + RF3_mono.GDP + Rrf_mono + rib_70_elo2_b2704_1_cplx <-> tl_term_b2704_1_rib_cplx2. tl_term_b2704_1_rib_RF2_1, no gene assigned.
- GTP C10H12N5O14P3 + 2 H2O + tl_term_b2704_1_rib_cplx2 -> EF-G.GDP + EF-Tu.GDP + RF2_mono_inact + RF3_mono.GDP_inact + Rrf_mono_inact + b2704 [aa] + b2704_mRNA_2 + GDP C10H12N5O11P2 + glu1_tRNA + 3 H+ + 3 Phosphate + rib_70. tl_term_b2704_1_rib_RF2_2, no gene assigned.
- 3 RF1_mono + 3 RF3_mono.GDP + 3 Rrf_mono + rib_70_elo2_b2704_3_cplx <-> tl_term_b2704_3_rib_cplx. tl_term_b2704_3_rib1, no gene assigned.
- 3 GTP C10H12N5O14P3 + 6 H2O + tl_term_b2704_3_rib_cplx -> 3 EF-G.GDP + 3 EF-Tu.GDP + 3 RF1_mono_inact + 3 RF3_mono.GDP_inact + 3 Rrf_mono_inact + 3 b2704 [aa] + b2704_mRNA_2 + 3 GDP C10H12N5O11P2 + 3 glu1_tRNA + 9 H+ + 9 Phosphate + 3 rib_70. tl_term_b2704_3_rib2, no gene assigned.
- 3 RF2_mono + 3 RF3_mono.GDP + 3 Rrf_mono + rib_70_elo2_b2704_3_cplx <-> tl_term_b2704_3_rib_cplx2. tl_term_b2704_3_rib_RF2_1, no gene assigned.
- 3 GTP C10H12N5O14P3 + 6 H2O + tl_term_b2704_3_rib_cplx2 -> 3 EF-G.GDP + 3 EF-Tu.GDP + 3 RF2_mono_inact + 3 RF3_mono.GDP_inact + 3 Rrf_mono_inact + 3 b2704 [aa] + b2704_mRNA_2 + 3 GDP C10H12N5O11P2 + 3 glu1_tRNA + 9 H+ + 9 Phosphate + 3 rib_70. tl_term_b2704_3_rib_RF2_2, no gene assigned.
- 7 RF1_mono + 7 RF3_mono.GDP + 7 Rrf_mono + rib_70_elo2_b2704_7_cplx <-> tl_term_b2704_7_rib_cplx. tl_term_b2704_7_rib1, no gene assigned.
- 7 GTP C10H12N5O14P3 + 14 H2O + tl_term_b2704_7_rib_cplx -> 7 EF-G.GDP + 7 EF-Tu.GDP + 7 RF1_mono_inact + 7 RF3_mono.GDP_inact + 7 Rrf_mono_inact + 7 b2704 [aa] + b2704_mRNA_2 + 7 GDP C10H12N5O11P2 + 7 glu1_tRNA + 21 H+ + 21 Phosphate + 7 rib_70. tl_term_b2704_7_rib2, no gene assigned.
- 7 RF2_mono + 7 RF3_mono.GDP + 7 Rrf_mono + rib_70_elo2_b2704_7_cplx <-> tl_term_b2704_7_rib_cplx2. tl_term_b2704_7_rib_RF2_1, no gene assigned.
- 7 GTP C10H12N5O14P3 + 14 H2O + tl_term_b2704_7_rib_cplx2 -> 7 EF-G.GDP + 7 EF-Tu.GDP + 7 RF2_mono_inact + 7 RF3_mono.GDP_inact + 7 Rrf_mono_inact + 7 b2704 [aa] + b2704_mRNA_2 + 7 GDP C10H12N5O11P2 + 7 glu1_tRNA + 21 H+ + 21 Phosphate + 7 rib_70. tl_term_b2704_7_rib_RF2_2, no gene assigned.
- 15 RF1_mono + 15 RF3_mono.GDP + 15 Rrf_mono + rib_70_elo2_b2705_15_cplx <-> tl_term_b2705_15_rib_cplx. tl_term_b2705_15_rib1, no gene assigned.
- 15 GTP C10H12N5O14P3 + 30 H2O + tl_term_b2705_15_rib_cplx -> 15 EF-G.GDP + 15 EF-Tu.GDP + 15 RF1_mono_inact + 15 RF3_mono.GDP_inact + 15 Rrf_mono_inact + 15 b2705 [aa] + b2705_mRNA_2 + 15 GDP C10H12N5O11P2 + 45 H+ + 15 phe1_tRNA + 45 Phosphate + 15 rib_70. tl_term_b2705_15_rib2, no gene assigned.
- b2705_mRNA_2 -> b2705_mRNA_1 + b2705_min_slack + b2705_max_slack. b2705_CONV2, no gene assigned.
- RF1_mono + RF3_mono.GDP + Rrf_mono + rib_70_elo2_b2705_1_cplx <-> tl_term_b2705_1_rib_cplx. tl_term_b2705_1_rib1, no gene assigned.
- GTP C10H12N5O14P3 + 2 H2O + tl_term_b2705_1_rib_cplx -> EF-G.GDP + EF-Tu.GDP + RF1_mono_inact + RF3_mono.GDP_inact + Rrf_mono_inact + b2705 [aa] + b2705_mRNA_2 + GDP C10H12N5O11P2 + 3 H+ + phe1_tRNA + 3 Phosphate + rib_70. tl_term_b2705_1_rib2, no gene assigned.
- 7 RF1_mono + 7 RF3_mono.GDP + 7 Rrf_mono + rib_70_elo2_b2705_7_cplx <-> tl_term_b2705_7_rib_cplx. tl_term_b2705_7_rib1, no gene assigned.
- 7 GTP C10H12N5O14P3 + 14 H2O + tl_term_b2705_7_rib_cplx -> 7 EF-G.GDP + 7 EF-Tu.GDP + 7 RF1_mono_inact + 7 RF3_mono.GDP_inact + 7 Rrf_mono_inact + 7 b2705 [aa] + b2705_mRNA_2 + 7 GDP C10H12N5O11P2 + 21 H+ + 7 phe1_tRNA + 21 Phosphate + 7 rib_70. tl_term_b2705_7_rib2, no gene assigned.
- RF1_mono + RF3_mono.GDP + Rrf_mono + rib_70_elo2_b2706_1_cplx <-> tl_term_b2706_1_rib_cplx. tl_term_b2706_1_rib1, no gene assigned.
- GTP C10H12N5O14P3 + 2 H2O + tl_term_b2706_1_rib_cplx -> EF-G.GDP + EF-Tu.GDP + RF1_mono_inact + RF3_mono.GDP_inact + Rrf_mono_inact + b2706 [aa] + b2706_mRNA_2 + GDP C10H12N5O11P2 + glyT_tRNA + 3 H+ + 3 Phosphate + rib_70. tl_term_b2706_1_rib2, no gene assigned.
- b2706_mRNA_2 -> b2706_mRNA_1 + b2706_min_slack + b2706_max_slack. b2706_CONV2, no gene assigned.
- RF2_mono + RF3_mono.GDP + Rrf_mono + rib_70_elo2_b2706_1_cplx <-> tl_term_b2706_1_rib_cplx2. tl_term_b2706_1_rib_RF2_1, no gene assigned.
- GTP C10H12N5O14P3 + 2 H2O + tl_term_b2706_1_rib_cplx2 -> EF-G.GDP + EF-Tu.GDP + RF2_mono_inact + RF3_mono.GDP_inact + Rrf_mono_inact + b2706 [aa] + b2706_mRNA_2 + GDP C10H12N5O11P2 + glyT_tRNA + 3 H+ + 3 Phosphate + rib_70. tl_term_b2706_1_rib_RF2_2, no gene assigned.
- 3 RF1_mono + 3 RF3_mono.GDP + 3 Rrf_mono + rib_70_elo2_b2706_3_cplx <-> tl_term_b2706_3_rib_cplx. tl_term_b2706_3_rib1, no gene assigned.
- 3 GTP C10H12N5O14P3 + 6 H2O + tl_term_b2706_3_rib_cplx -> 3 EF-G.GDP + 3 EF-Tu.GDP + 3 RF1_mono_inact + 3 RF3_mono.GDP_inact + 3 Rrf_mono_inact + 3 b2706 [aa] + b2706_mRNA_2 + 3 GDP C10H12N5O11P2 + 3 glyT_tRNA + 9 H+ + 9 Phosphate + 3 rib_70. tl_term_b2706_3_rib2, no gene assigned.
- 3 RF2_mono + 3 RF3_mono.GDP + 3 Rrf_mono + rib_70_elo2_b2706_3_cplx <-> tl_term_b2706_3_rib_cplx2. tl_term_b2706_3_rib_RF2_1, no gene assigned.
- 3 GTP C10H12N5O14P3 + 6 H2O + tl_term_b2706_3_rib_cplx2 -> 3 EF-G.GDP + 3 EF-Tu.GDP + 3 RF2_mono_inact + 3 RF3_mono.GDP_inact + 3 Rrf_mono_inact + 3 b2706 [aa] + b2706_mRNA_2 + 3 GDP C10H12N5O11P2 + 3 glyT_tRNA + 9 H+ + 9 Phosphate + 3 rib_70. tl_term_b2706_3_rib_RF2_2, no gene assigned.
- 7 RF1_mono + 7 RF3_mono.GDP + 7 Rrf_mono + rib_70_elo2_b2706_7_cplx <-> tl_term_b2706_7_rib_cplx. tl_term_b2706_7_rib1, no gene assigned.
- 7 GTP C10H12N5O14P3 + 14 H2O + tl_term_b2706_7_rib_cplx -> 7 EF-G.GDP + 7 EF-Tu.GDP + 7 RF1_mono_inact + 7 RF3_mono.GDP_inact + 7 Rrf_mono_inact + 7 b2706 [aa] + b2706_mRNA_2 + 7 GDP C10H12N5O11P2 + 7 glyT_tRNA + 21 H+ + 21 Phosphate + 7 rib_70. tl_term_b2706_7_rib2, no gene assigned.
- 7 RF2_mono + 7 RF3_mono.GDP + 7 Rrf_mono + rib_70_elo2_b2706_7_cplx <-> tl_term_b2706_7_rib_cplx2. tl_term_b2706_7_rib_RF2_1, no gene assigned.
- 7 GTP C10H12N5O14P3 + 14 H2O + tl_term_b2706_7_rib_cplx2 -> 7 EF-G.GDP + 7 EF-Tu.GDP + 7 RF2_mono_inact + 7 RF3_mono.GDP_inact + 7 Rrf_mono_inact + 7 b2706 [aa] + b2706_mRNA_2 + 7 GDP C10H12N5O11P2 + 7 glyT_tRNA + 21 H+ + 21 Phosphate + 7 rib_70. tl_term_b2706_7_rib_RF2_2, no gene assigned.
- 15 RF1_mono + 15 RF3_mono.GDP + 15 Rrf_mono + rib_70_elo2_b2707_15_cplx <-> tl_term_b2707_15_rib_cplx. tl_term_b2707_15_rib1, no gene assigned.
- 15 GTP C10H12N5O14P3 + 30 H2O + tl_term_b2707_15_rib_cplx -> 15 EF-G.GDP + 15 EF-Tu.GDP + 15 RF1_mono_inact + 15 RF3_mono.GDP_inact + 15 Rrf_mono_inact + 15 b2707 [aa] + b2707_mRNA_2 + 15 GDP C10H12N5O11P2 + 15 glu1_tRNA + 45 H+ + 45 Phosphate + 15 rib_70. tl_term_b2707_15_rib2, no gene assigned.
- b2707_mRNA_2 -> b2707_mRNA_1 + b2707_min_slack + b2707_max_slack. b2707_CONV2, no gene assigned.
- RF1_mono + RF3_mono.GDP + Rrf_mono + rib_70_elo2_b2707_1_cplx <-> tl_term_b2707_1_rib_cplx. tl_term_b2707_1_rib1, no gene assigned.
- GTP C10H12N5O14P3 + 2 H2O + tl_term_b2707_1_rib_cplx -> EF-G.GDP + EF-Tu.GDP + RF1_mono_inact + RF3_mono.GDP_inact + Rrf_mono_inact + b2707 [aa] + b2707_mRNA_2 + GDP C10H12N5O11P2 + glu1_tRNA + 3 H+ + 3 Phosphate + rib_70. tl_term_b2707_1_rib2, no gene assigned.